De Novo Triacylglycerol Biosynthesis TG(20:0/18:1(11Z)/20:4(5Z,8Z,11Z,14Z)) (SMP0019080, PW019955)

Organism: Homo sapiens
Category: Metabolite Pathway / Metabolic

Description:
A triglyceride (TG, triacylglycerol, TAG, or triacylglyceride) is an ester derived from glycerol and three fatty acids. Triglycerides are the main constituents of body fat in humans and other animals, as well as vegetable fat. They are also present in the blood to enable the bidirectional transference of adipose fat and blood glucose from the liver, and are a major component of human skin oils. (Wikipedia) De novo biosynthesis of triglycerides is also known as the phosphatidic acid pathway, and it is mainly associated with the liver and adipose tissue. All membrane-localized enzymes are coloured dark green in the image. First, dihydroxyacetone phosphate (or glycerone phosphate) from glycolysis is used by the cytosolic enzyme glycerol-3-phosphate dehydrogenase [NAD(+)] to synthesize sn-glycerol 3-phosphate. Second, the mitochondrial outer membrane enzyme glycerol-3-phosphate acyltransferase esterifies an acyl-group to the sn-1 position of sn-glycerol 3-phosphate to form 1-acyl-sn-glycerol 3-phosphate (lysophosphatidic acid or LPA). The next three steps are localized to the endoplasmic reticulum membrane. The enzyme 1-acyl-sn-glycerol-3-phosphate acyltransferase converts LPA into phosphatidic acid (1,2-diacyl-sn-glycerol 3-phosphate) by esterifying an acyl-group to the sn-2 position of the glycerol backbone. Next, magnesium-dependent phosphatidate phosphatase catalyzes the conversion of phosphatidic acid into diacylglycerol. Last, the enzyme diacylglycerol O-acyltransferase synthesizes triacylglycerol from diacylglycerol and a fatty acyl-CoA.

Steps:
1. NADH + Dihydroxyacetone phosphate + Hydrogen Ion => NAD + Glycerol 3-phosphate; catalyst: Glycerol-3-phosphate dehydrogenase [NAD(+)], cytoplasmic (GPD1)
2. Eicosanoyl-CoA + Glycerol 3-phosphate => Coenzyme A + LPA(20:0/0:0); catalyst: Glycerol-3-phosphate acyltransferase 1, mitochondrial (GPAM)
3. LPA(20:0/0:0) + cis-Vaccenoyl-CoA => Coenzyme A + PA(20:0/18:1(11Z)); catalyst: 1-acyl-sn-glycerol-3-phosphate acyltransferase alpha (AGPAT1)
4. PA(20:0/18:1(11Z)) + Water => DG(20:0/18:1(11Z)/0:0) + Phosphate; catalyst: Phosphatidate phosphatase LPIN1 (LPIN1)
5. Arachidonyl-CoA + DG(20:0/18:1(11Z)/0:0) => TG(20:0/18:1(11Z)/20:4(5Z,8Z,11Z,14Z)) + Coenzyme A; catalyst: Diacylglycerol O-acyltransferase 1 (DGAT1)

Linked pathways:
Glycolysis via Dihydroxyacetone phosphate

Proteins:
Glycerol-3-phosphate acyltransferase 1, mitochondrial (GPAM, Q9HCL2); Glycerol-3-phosphate dehydrogenase [NAD(+)], cytoplasmic (GPD1, P21695); 1-acyl-sn-glycerol-3-phosphate acyltransferase alpha (AGPAT1, Q99943); Diacylglycerol O-acyltransferase 1 (DGAT1, O75907); Phosphatidate phosphatase LPIN1 (LPIN1, Q14693)

Metabolites:
Arachidonyl-CoA; Coenzyme A; DG(20:0/18:1(11Z)/0:0); Dihydroxyacetone phosphate; Eicosanoyl-CoA; Glycerol 3-phosphate; Hydrogen Ion; LPA(20:0/0:0); NAD; NADH; PA(20:0/18:1(11Z)); Phosphate; TG(20:0/18:1(11Z)/20:4(5Z,8Z,11Z,14Z)); Water; cis-Vaccenoyl-CoA

References:
PMID 18238778, PMID 21873652, PMID 16214399, PMID 8944226, PMID 24549054, PMID 7772607, PMID 14702039, PMID 17974005